Mycobacterium_fortuitum_subsp_fortuitum_DSM_46621 (opencobra/cobratoolbox): Butanoate metabolism
Organism: Mycolicibacterium fortuitum
9 reactions and 54 genes.

1. acyl-CoA dehydrogenase (hexanoyl-CoA), EC 1.3.1.44
   H+ + trans-Hex-2-enoyl-CoA + NADH ⇌ Hexanoyl-CoA (n-C6:0CoA) + NAD+  (cytosol)
   Genes: g.25575.CDS.1079 or g.25575.CDS.3490 or g.25575.CDS.3397 or g.25575.CDS.5438 or g.25575.CDS.1916 or g.25575.CDS.5252 or g.25575.CDS.4697 or g.25575.CDS.5124 or g.25575.CDS.1660

2. (R)-3-Hydroxybutanoate:NAD+ oxidoreductase, EC 1.1.1.30
   (R)-3-hydroxybutyrate + NAD+ ⇌ acetoacetate + H+ + NADH  (cytosol)
   Genes: g.25575.CDS.1165

3. glutaryl-CoA dehydrogenase
   FAD + glutaryl-CoA(5-) + H+ → crotonoyl-CoA(4-) + CO2 + FADH2  (cytosol)
   Genes: g.25575.CDS.3891 or g.25575.CDS.995

4. acyl-CoA dehydrogenase (butanoyl-CoA), EC 1.3.1.44, 1.3.1.9, 1.3.99.2
   crotonoyl-CoA(4-) + H+ + NADH ⇌ Butanoyl-CoA + NAD+  (cytosol)
   Genes: (g.25575.CDS.1079 or g.25575.CDS.5438 or g.25575.CDS.3397 or g.25575.CDS.1916 or g.25575.CDS.3490 or g.25575.CDS.5252 or g.25575.CDS.1660 or g.25575.CDS.5124 or g.25575.CDS.4697) or (g.25575.CDS.5654 or g.25575.CDS.336 or g.25575.CDS.937 or g.25575.CDS.5225 or g.25575.CDS.3259 or g.25575.CDS.3265 or g.25575.CDS.5610 or g.25575.CDS.1851 or g.25575.CDS.3009 or g.25575.CDS.5905 or g.25575.CDS.5214 or g.25575.CDS.2000 or g.25575.CDS.1662 or g.25575.CDS.3391 or g.25575.CDS.1378 or g.25575.CDS.1822 or g.25575.CDS.969 or g.25575.CDS.5091 or g.25575.CDS.4363 or g.25575.CDS.972 or g.25575.CDS.5604 or g.25575.CDS.3898 or g.25575.CDS.5690 or g.25575.CDS.5039 or g.25575.CDS.2171 or g.25575.CDS.721)

5. acyl-CoA dehydrogenase (butanoyl-CoA)
   Butanoyl-CoA + FAD → crotonoyl-CoA(4-) + FADH2  (cytosol)
   Genes: (g.25575.CDS.4187 or g.25575.CDS.964 or g.25575.CDS.5508 or g.25575.CDS.5955 or g.25575.CDS.1608 or g.25575.CDS.4440) or (g.25575.CDS.351 or g.25575.CDS.195 or g.25575.CDS.1158)

6. Hydroxymethylglutaryl-CoA lyase, EC 4.1.3.4
   Hydroxymethylglutaryl-CoA → acetoacetate + Acetyl-CoA  (cytosol)
   Genes: g.25575.CDS.5181 or g.25575.CDS.5355

7. acetoacetyl-CoA reductase reversible
   Acetoacetyl-CoA + H+ + NADPH → (S)-3-hydroxybutanoyl-CoA(4-) + NADP+  (cytosol)
   Genes: (g.25575.CDS.1033 or g.25575.CDS.4343) or (g.25575.CDS.4343 or g.25575.CDS.1033)

8. (S)-3-Hydroxybutanoyl-coa[c] 3-epimerase
   (S)-3-hydroxybutanoyl-CoA(4-) ⇌ (R)-3-hydroxybutanoyl-CoA(4-)  (cytosol)
   Genes: g.25575.CDS.5132 or g.25575.CDS.5132

9. succinate-semialdehyde dehydrogenase (NAD), reversible
   H2O + NAD+ + Succinic semialdehyde ⇌ 2 H+ + NADH + Succinate  (cytosol)
   Genes: g.25575.CDS.3503 or g.25575.CDS.3876